KBase model GCF_001586195.1: genome-scale metabolic model of Solibacillus silvestris

The model has 1246 reactions, 1133 metabolites and 908 genes. Metabolites by compartment: cytosol 1021, extracellular space 112.
The model file names no subsystems; reactions are grouped by the subsystem or pathway that their identifiers have in BiGG, VMH, KEGG or MetaCyc, so a group may be only a fragment of its pathway.

Subsystems (reactions, genes):
- Reactions with no subsystem: 239, 247
- Exchange and demand reactions: 114, 0
- Glycerophospholipid metabolism: 99, 20
- Transport: 82, 116
- Pyrimidine metabolism: 63, 45
- Purine metabolism: 56, 43
- Porphyrin and chlorophyll metabolism: 37, 29
- Fatty acid biosynthesis: 29, 44
- Transport, Inner Membrane: 29, 56
- Arginine and proline metabolism: 25, 31
- Valine, leucine and isoleucine degradation: 21, 32
- Glycine, serine and threonine metabolism: 20, 25
- Phenylalanine, tyrosine and tryptophan biosynthesis: 19, 20
- Cysteine and methionine metabolism: 17, 18
- Fatty acid elongation: 17, 22
- Glycolysis / Gluconeogenesis: 15, 33
- Ubiquinone and other terpenoid-quinone biosynthesis: 15, 14
- Histidine metabolism: 15, 24
- Alanine, aspartate and glutamate metabolism: 15, 22
- Pentose phosphate pathway: 14, 14
- Folate biosynthesis: 13, 12
- Nicotinate and nicotinamide metabolism: 13, 9
- Terpenoid backbone biosynthesis: 12, 9
- Amino sugar and nucleotide sugar metabolism: 12, 14
- Inorganic Ion Transport and Metabolism: 11, 18
- Citrate cycle (TCA cycle): 11, 12
- Pantothenate and CoA biosynthesis: 11, 10
- Riboflavin metabolism: 9, 9
- Lysine biosynthesis: 9, 7
- Valine, leucine and isoleucine biosynthesis: 9, 8
- One carbon pool by folate: 8, 6
- Peptidoglycan biosynthesis: 7, 6
- Propanoate metabolism: 7, 5
- Thiamine metabolism: 7, 6
- Glyoxylate and dicarboxylate metabolism: 7, 18
- Cofactor and Prosthetic Group Biosynthesis: 6, 8
- Galactose metabolism: 6, 5
- Pentose and glucuronate interconversions: 6, 7
- Pyruvate metabolism: 5, 5
- beta-Alanine metabolism: 5, 24
- Oxidative Phosphorylation: 5, 10
- Phenylalanine metabolism: 5, 8
- Fatty Acid Degradation: 5, 23
- Vitamin B6 metabolism: 4, 5
- Tryptophan metabolism: 4, 4
- Lysine degradation: 3, 16
- Methane metabolism: 3, 3
- Transport, extracellular: 3, 2
- Transport, Vacuolar: 3, 3
- D-Alanine metabolism: 3, 2
- Nitrogen metabolism: 3, 3
- Citric Acid Cycle: 3, 8
- D-Glutamine and D-glutamate metabolism: 3, 3
- Glutathione metabolism: 3, 6
- Synthesis and degradation of ketone bodies: 3, 10
- Glycerolipid metabolism: 3, 19
- Biosynthesis of siderophore group nonribosomal peptides: 2, 2
- glycerol-3-phosphate to cytochrome bo oxidase electron transfer: 2, 2
- Inositol phosphate metabolism: 2, 1
- Carbon fixation in photosynthetic organisms: 2, 2
- Aminobenzoate degradation: 2, 3
- superpathway of chorismate metabolism: 2, 1
- Tyrosine metabolism: 2, 1
- Streptomycin biosynthesis: 2, 2
- Butanoate metabolism: 2, 13
- Fructose and mannose metabolism: 2, 2
- adenosylcobalamin biosynthesis II (aerobic): 2, 2
- aerobic respiration I (cytochrome c): 2, 12
- Sulfur metabolism: 2, 3
- long-chain fatty acid activation: 2, 12
- Valine, leucine, and isoleucine metabolism: 2, 3
- Benzoate degradation: 1, 3
- S-adenosyl-L-methionine cycle I: 1, 2
- Alternate Carbon Metabolism: 1, 1
- (aminomethyl)phosphonate degradation: 1, 2
- Cysteine Metabolism: 1, 1
- Purine and Pyrimidine Biosynthesis: 1, 2
- poly(ribitol phosphate) wall teichoic acid biosynthesis I (B. subtilis): 1, 1
- Cyanoamino acid metabolism: 1, 1
- glycerol degradation I: 1, 2
- Butirosin and neomycin biosynthesis: 1, 3
- Teichoic acid biosynthesis: 1, 2
- superpathway of phospholipid biosynthesis I (bacteria): 1, 3
- Peptidoglycan Metabolism: 1, 2
- Transport, periplasmatic: 1, 1
- Lipopolysaccharide biosynthesis: 1, 1
- Naphthalene degradation: 1, 1
- Lipoic acid metabolism: 1, 3
- superoxide radicals degradation: 1, 2
- TCA cycle VII (acetate-producers): 1, 1
- rubber biosynthesis: 1, 1
- Lipids: 1, 1
- ATP biosynthesis: 1, 6
- Biotin metabolism: 1, 1
- ophiobolin F biosynthesis: 1, 2
- enterobacterial common antigen biosynthesis: 1, 2
- Quinone Biosynthesis: 1, 2
- pyruvate fermentation to hexanol (engineered): 1, 1
- pyruvate to cytochrome bo oxidase electron transfer: 1, 1
- Methionine and cysteine metabolism: 1, 1
- Central Metabolism: 1, 2
- Carbon fixation pathways in prokaryotes: 1, 7
- superpathway of cytosolic glycolysis (plants), pyruvate dehydrogenase and TCA cycle: 1, 2
- Channel-type facilitator: 1, 4
- Styrene degradation: 1, 1
- Nucleotide Metabolism: 1, 1
- arsenic detoxification (mammals): 1, 1
- superpathway of histidine, purine, and pyrimidine biosynthesis: 1, 2
- Transport, Outer Membrane Porin: 1, 1
- sedoheptulose bisphosphate bypass: 1, 1
- Fatty acid activation: 1, 12
- Starch and sucrose metabolism: 1, 0
- Toluene degradation: 1, 0
- Fatty acid synthesis: 1, 0
- L-lysine biosynthesis I: 1, 0
- trehalose biosynthesis I: 1, 0

Biomass reaction GramPositiveBiomass auto biomass: 41.2914 ATP + 0.00793966 NAD + 0.00793966 NADP + 0.00793966 CoA + 0.00793966 FAD + 0.00793966 Pyridoxal phosphate + 0.00793966 S-Adenosyl-L-methionine + 0.261005 L-Glutamate + 0.00793966 Heme + 0.00793966 Mn2+ + 0.409331 Glycine + 0.00793966 Zn2+ + 0.267561 L-Alanine + 0.0424026 GTP + 0.323695 L-Lysine + 0.148326 L-Aspartate + 0.00793966 GSH + 0.00793966 Sulfate + 0.193398 L-Arginine + 0.0261242 CTP + 0.261005 L-Glutamine + 0.216753 L-Serine + 0.00793966 TPP + 0.00793966 Cu2+ + 0.113498 L-Methionine + 0.0282247 UTP + 0.00793966 Ca2+ + 0.0544956 L-Tryptophan + 0.176189 L-Phenylalanine + 41.257 H+ + 0.11104 L-Tyrosine + 0.056954 L-Cysteine + 0.00793966 Tetrahydrofolate + 0.00793966 Cl- + 0.34746 L-Leucine + 0.0165022 dATP + 0.00793966 Putrescine + 0.0819482 L-Histidine + 0.161028 L-Proline + 0.148326 L-Asparagine + 0.00793966 Co2+ + 0.307716 L-Valine + 0.186842 L-Threonine + 0.00793966 Calomide + 0.00793966 10-Formyltetrahydrofolate + 0.00793966 K+ + 0.00793966 Riboflavin + 0.0103743 dGTP + 0.00793966 Mg + 0.00793966 Spermidine + 0.270429 L-Isoleucine + 0.00793966 5-Methyltetrahydrofolate + 0.0103743 dCTP + 0.0165022 TTP + 0.00793966 Siroheme + 0.00180606 Bactoprenyl diphosphate + 0.00793966 Fe2+ + 0.00793966 fe3 + 0.00180606 tcam + 0.00793966 ACP + 0.00793966 2-Demethylmenaquinone 8 + 0.00793966 Menaquinone 8 + 0.00858713 phosphatidylethanolamine dioctadecanoyl + 0.00858713 Phosphatidylglycerol dioctadecanoyl + 0.00793966 Ubiquinone-8 + 0.00180606 Peptidoglycan polymer (n subunits) + 0.00180606 glycerol teichoic acid (n=45), linked, unsubstituted + 0.00180606 glycerol teichoic acid (n=45), linked, D-ala substituted + 0.00180606 glycerol teichoic acid (n=45), linked, glucose substituted + 0.00858713 Diisoheptadecanoylphosphatidylethanolamine + 0.00858713 Dianteisoheptadecanoylphosphatidylethanolamine + 0.00858713 Diisoheptadecanoylphosphatidylglycerol + 0.00858713 Dianteisoheptadecanoylphosphatidylglycerol + 0.00180606 Stearoyllipoteichoic acid (n=24), linked, unsubstituted + 0.00180606 Isoheptadecanoyllipoteichoic acid (n=24), linked, unsubstituted + 0.00180606 Anteisoheptadecanoyllipoteichoic acid (n=24), linked, unsubstituted + 0.00180606 Stearoyllipoteichoic acid (n=24), linked, glucose substituted + 0.00180606 Isoheptadecanoyllipoteichoic acid (n=24), linked, glucose substituted + 0.00180606 Anteisoheptadecanoyllipoteichoic acid (n=24), linked, glucose substituted + 0.00180606 Stearoyllipoteichoic acid (n=24), linked, N-acetyl-D-glucosamine + 0.00180606 Isoheptadecanoyllipoteichoic acid (n=24), linked, N-acetyl-D-glucosamine + 0.00180606 Anteisoheptadecanoyllipoteichoic acid (n=24), linked, N-acetyl-D-glucosamine + 0.00180606 Stearoyllipoteichoic acid (n=24), linked, D-alanine substituted + 0.00180606 Isoheptadecanoyllipoteichoic acid (n=24), linked, D-alanine substituted + 0.00180606 Anteisoheptadecanoyllipoteichoic acid (n=24), linked, D-alanine substituted + 0.00858713 Stearoylcardiolipin (B. subtilis) + 0.00858713 Isoheptadecanoylcardiolipin (B. subtilis) + 0.00858713 Anteisoheptadecanoylcardiolipin (B. subtilis) + Protein biosynthesis + DNA replication + RNA transcription => 45.354 H2O + 41.257 ADP + 41.2491 Phosphate + 0.184899 PPi + 0.00793966 Dimethylbenzimidazole + 0.00793966 Cobinamide + Biomass + 0.00793966 apo-ACP + 0.00722423 Peptidoglycan polymer (n-1 subunits)